Cardiolipin Biosynthesis CL(20:4(5Z,8Z,11Z,14Z)/20:4(5Z,8Z,11Z,14Z)/20:2(11Z,14Z)/18:2(9Z,12Z)) (SMP0336298)

Organism: Mus musculus
Category: Metabolite Pathway / Metabolic

Description:
Cardiolipin (CL) is an important component of the inner mitochondrial membrane where it constitutes about 20% of the total lipid composition. It is essential for the optimal function of numerous enzymes that are involved in mitochondrial energy metabolism (Wikipedia). Cardiolipin biosynthesis occurs mainly in the mitochondria, but there also exists an alternative synthesis route for CDP-diacylglycerol that takes place in the endoplasmic reticulum. This second route may supplement this pathway. All membrane-localized enzymes are coloured dark green in the image. First, dihydroxyacetone phosphate (or glycerone phosphate) from glycolysis is used by the cytosolic enzyme glycerol-3-phosphate dehydrogenase [NAD(+)] to synthesize sn-glycerol 3-phosphate. Second, the mitochondrial outer membrane enzyme glycerol-3-phosphate acyltransferase esterifies an acyl-group to the sn-1 position of sn-glycerol 3-phosphate to form 1-acyl-sn-glycerol 3-phosphate (lysophosphatidic acid or LPA). Third, the enzyme 1-acyl-sn-glycerol-3-phosphate acyltransferase converts LPA into phosphatidic acid (PA or 1,2-diacyl-sn-glycerol 3-phosphate) by esterifying an acyl-group to the sn-2 position of the glycerol backbone. PA is then transferred to the inner mitochondrial membrane to continue cardiolipin synthesis. Fourth, magnesium-dependent phosphatidate cytidylyltransferase catalyzes the conversion of PA into CDP-diacylglycerol. Fifth, CDP-diacylglycerol--glycerol-3-phosphate 3-phosphatidyltransferase synthesizes phosphatidylglycerophosphate (PGP). Sixth, phosphatidylglycerophosphatase and protein-tyrosine phosphatase dephosphorylates PGP to form phosphatidylglycerol (PG). Last, cardiolipin synthase catalyzes the synthesis of cardiolipin by transferring a phosphatidyl group from a second CDP-diacylglycerol to PG. It requires a divalent metal cation cofactor.

Reactions among these elements:
1. Dihydroxyacetone phosphate + NADH => Glycerol 3-phosphate + NAD; catalysed by Glycerol-3-phosphate dehydrogenase [NAD(+)], cytoplasmic (Gpd1)
2. Arachidonyl-CoA + Glycerol 3-phosphate => Coenzyme A + LysoPA(20:4(5Z,8Z,11Z,14Z)/0:0); catalysed by Glycerol-3-phosphate acyltransferase (Gpam)
3. LysoPA(20:4(5Z,8Z,11Z,14Z)/0:0) + Arachidonyl-CoA => PA(20:4(5Z,8Z,11Z,14Z)/20:4(5Z,8Z,11Z,14Z)) + Coenzyme A; catalysed by 1-Acyl-sn-glycerol-3-phosphate acyltransferase epsilon (Agpat5)
4. Cytidine triphosphate + PA(20:4(5Z,8Z,11Z,14Z)/20:4(5Z,8Z,11Z,14Z)) => Pyrophosphate + CDP-DG(20:4(5Z,8Z,11Z,14Z)/20:4(5Z,8Z,11Z,14Z)); catalysed by Phosphatidate cytidylyltransferase 2 (Cds2)
5. CDP-DG(20:4(5Z,8Z,11Z,14Z)/20:4(5Z,8Z,11Z,14Z)) + Glycerol 3-phosphate => PGP(20:4(5Z,8Z,11Z,14Z)/20:4(5Z,8Z,11Z,14Z)) + Cytidine monophosphate; catalysed by CDP-diacylglycerol--glycerol-3-phosphate 3-phosphatidyltransferase, mitochondrial (Pgs1)

Proteins:
Glycerol-3-phosphate dehydrogenase [NAD(+)], cytoplasmic (Gpd1, P13707); Glycerol-3-phosphate dehydrogenase [NAD(+)], cytoplasmic (Gpd1, Q5DTS5); 1-Acyl-sn-glycerol-3-phosphate acyltransferase epsilon (Agpat5, Q9D1E8); 1-acyl-sn-glycerol-3-phosphate acyltransferase epsilon (Agpat5, Q8CGN6); Phosphatidate cytidylyltransferase 2 (Cds2, Q99L43); Phosphatidate cytidylyltransferase 2 (Cds2, Q6NSU1); CDP-diacylglycerol--glycerol-3-phosphate 3-phosphatidyltransferase, mitochondrial (Pgs1, Q8BHF7); CDP-diacylglycerol--glycerol-3-phosphate 3-phosphatidyltransferase, mitochondrial (Pgs1, Q8R4R7); Phosphatidylglycerophosphatase and protein-tyrosine phosphatase 1 (Ptpmt1, Q66GT5); Phosphatidylglycerophosphatase and protein-tyrosine phosphatase 1 (Ptpmt1, Q9D622); Glycerol-3-phosphate acyltransferase; Cardiolipin synthase

Genes in the diagram:
Gpam, Crls1

Metabolites:
Arachidonyl-CoA; CDP-DG(20:2(11Z,14Z)/18:2(9Z,12Z)); CDP-DG(20:4(5Z,8Z,11Z,14Z)/20:4(5Z,8Z,11Z,14Z)); Coenzyme A; Cytidine monophosphate; Cytidine triphosphate; Dihydroxyacetone phosphate; Glycerol 3-phosphate; Hydrogen Ion; LysoPA(20:4(5Z,8Z,11Z,14Z)/0:0); NAD; NADH; PA(20:4(5Z,8Z,11Z,14Z)/20:4(5Z,8Z,11Z,14Z)); PG(16:0/16:0); PGP(20:4(5Z,8Z,11Z,14Z)/20:4(5Z,8Z,11Z,14Z)); Phosphate; Pyrophosphate; Water

References:
PMID 3027100, PMID 3755721, PMID 3015943, PMID 1721057, PMID 16682971, PMID 16141072